Pentose phosphate pathway in Acidovorax avenae (strain ATCC 19860 / DSM 7227 / JCM 20985 / NCPPB 1011)
Subsystem of Path2Models BMID000000141860, a genome-scale metabolic model of Acidovorax avenae (strain ATCC 19860 / DSM 7227 / JCM 20985 / NCPPB 1011). It holds 27 reactions and 23 genes.
The model assigns no subsystems; reactions are grouped by the KEGG pathway of their KEGG reaction, so a group may be only a fragment of its pathway. Arrows are two-way because the pipeline did not curate directions.

1. D-fructose-1,6-bisphosphate D-glyceraldehyde-3-phosphate-lyase (glycerone-phosphate-forming) (MNXR2184_i), EC 4.1.2.13
   D-fructofuranose 1,6-bisphosphate(4-) ⇌ D-glyceraldehyde 3-phosphate + glycerone phosphate  (intracellular)
   Genes: fba [Acav_4496]
   KEGG R01068, R01070

2. 2-dehydro-3-deoxy-D-gluconate-6-phosphate D-glyceraldehyde-3-phosphate-lyase (MNXR1488_i), EC 4.1.2.-, 4.1.2.14
   pyruvate + D-glyceraldehyde 3-phosphate ⇌ 2-dehydro-3-deoxy-6-phosphonato-D-gluconate(3-)  (intracellular)
   Genes: eda [Acav_2468]
   KEGG R05605

3. ATP:2-dehydro-3-deoxy-D-gluconate 6-phosphotransferase (MNXR1485_i), EC 2.7.1.45
   H(+) + 2-dehydro-3-deoxy-6-phosphonato-D-gluconate(3-) + ADP ⇌ ATP + 2-dehydro-3-deoxy-D-gluconate  (intracellular)
   Genes: ACAV_RS08150 [Acav_1653]
   KEGG R01541

4. 6-Phospho-D-gluconate hydro-lyase(2-dehydro-3-deoxy-6-phospho-D-gluconate-forming) (MNXR1874_i), EC 4.2.1.12
   H2O + 2-dehydro-3-deoxy-6-phosphonato-D-gluconate(3-) ⇌ 6-phosphonatooxy-D-gluconate  (intracellular)
   Genes: edd [Acav_2467]
   KEGG R02036

5. ATP:D-Gluconate 6-phosphotransferase (MNXR2794_i), EC 2.7.1.12
   H(+) + 6-phosphonatooxy-D-gluconate + ADP ⇌ ATP + D-gluconate  (intracellular)
   Genes: ACAV_RS12180 [Acav_2463]
   KEGG R01737

6. D-Glucono-1,5-lactone lactonohydrolase (MNXR5689_i), EC 3.1.1.17
   H2O + D-glucono-1,5-lactone ⇌ H(+) + D-gluconate  (intracellular)
   Genes: ACAV_RS07960 [Acav_1615] or ACAV_RS10630 [Acav_2152] or ACAV_RS12900 [Acav_2607] or ACAV_RS23145 [Acav_4662]
   KEGG R01519

7. D-gluconate:NADP+ 2-oxidoreductase (MNXR6884_i), EC 1.1.1.215
   H(+) + 2-dehydro-D-gluconate + NADPH ⇌ D-gluconate + NADP(+)  (intracellular)
   Genes: ACAV_RS09645 [Acav_1950]
   KEGG R01739

8. D-Gluconate:(acceptor) 2-oxidoreductase (MNXR59281_i), EC 1.1.99.3
   H(+) + D-gluconate + FAD ⇌ H(+) + FADH2 + 2-dehydro-D-gluconate  (intracellular)
   Genes: ACAV_RS09645 [Acav_1950]
   KEGG R01741

9. D-glucose-6-phosphate:NADP+ 1-oxidoreductase (MNXR2456_i), EC 1.1.1.49
   H(+) + 6-O-phosphono-D-glucono-1,5-lactone + NADPH ⇌ NADP(+) + beta-D-glucose 6-phosphate(2-)  (intracellular)
   Genes: zwf [Acav_0899]
   KEGG R00835, R02736

10. alpha-D-Glucose 6-phosphate ketol-isomerase (MNXR6501_i), EC 5.1.3.15, 5.3.1.9
   alpha-D-glucose 6-phosphate(2-) ⇌ beta-D-glucose 6-phosphate(2-)  (intracellular)
   Genes: pgi [Acav_0901] or ACAV_RS04970 [Acav_1017]
   KEGG R02739

11. beta-D-Glucose:NADP+ 1-oxoreductase (MNXR6068_i), EC 1.1.1.119, 1.1.1.47
   H(+) + D-glucono-1,5-lactone + NADPH ⇌ beta-D-glucose + NADP(+)  (intracellular)
   Genes: ACAV_RS05230 [Acav_1071]
   KEGG R01521

12. beta-D-Glucose:NAD+ 1-oxoreductase (MNXR14840_i), EC 1.1.1.118, 1.1.1.47
   H(+) + NADH(2-) + D-glucono-1,5-lactone ⇌ beta-D-glucose + NAD(+)  (intracellular)
   Genes: ACAV_RS05230 [Acav_1071]
   KEGG R01520

13. beta-D-Glucose:oxygen 1-oxidoreductase (MNXR6933_i), EC 1.1.3.4, 1.1.3.5
   beta-D-glucose + dioxygen ⇌ hydrogen peroxide + D-glucono-1,5-lactone  (intracellular)
   Genes: ACAV_RS05230 [Acav_1071]
   KEGG R01522

14. D-glucose:ubiquinone oxidoreductase (MNXR36337_i), EC 1.1.5.2
   D-glucono-1,5-lactone + Ubiquinol ⇌ D-glucopyranose + Ubiquinone  (intracellular)
   Genes: ACAV_RS02290 [Acav_0472]
   KEGG R06620

15. D-glucose:acceptor 1-oxidoreductase (MNXR56635_i), EC 1.1.99.10, 1.1.99.35
   AH2 + D-glucono-1,5-lactone ⇌ D-glucopyranose + an oxidized electron acceptor  (intracellular)
   Genes: ACAV_RS02290 [Acav_0472]
   KEGG R00305

16. Sedoheptulose-7-phosphate:D-glyceraldehyde-3-phosphate glycolaldehyde transferase (MNXR56324_i), EC 2.2.1.1
   sedoheptulose 7-phosphate(2-) + D-glyceraldehyde 3-phosphate ⇌ D-xylulose 5-phosphate(2-) + D-ribose 5-phosphate  (intracellular)
   Genes: tkt [Acav_4515]
   KEGG R01641

17. ATP:D-ribose-5-phosphate diphosphotransferase (MNXR55861_i), EC 2.7.6.1
   H(+) + AMP + 5-phosphoribosyl diphosphate ⇌ ATP + D-ribose 5-phosphate  (intracellular)
   Genes: ACAV_RS17455 [Acav_3525]
   KEGG R01049

18. ATP:D-ribose 5-phosphotransferase (MNXR57089_i), EC 2.7.1.15
   H(+) + ADP + D-ribose 5-phosphate ⇌ ATP + beta-D-ribose  (intracellular)
   Genes: rbsK [Acav_4071]
   KEGG R01051

19. D-ribose-5-phosphate aldose-ketose-isomerase (MNXR55894_i), EC 5.3.1.20, 5.3.1.6
   D-ribulose 5-phosphate(2-) ⇌ D-ribose 5-phosphate  (intracellular)
   Genes: rpiA [Acav_2760]
   KEGG R01056

20. D-Ribulose-5-phosphate 3-epimerase (MNXR4653_i), EC 5.1.3.1
   D-xylulose 5-phosphate(2-) ⇌ D-ribulose 5-phosphate(2-)  (intracellular)
   Genes: rpe [Acav_0504]
   KEGG R01529

21. D-Fructose 6-phosphate:D-glyceraldehyde-3-phosphate glycolaldehyde transferase (MNXR35646_i), EC 2.2.1.1
   D-xylulose 5-phosphate(2-) + D-erythrose 4-phosphate(2-) ⇌ D-glyceraldehyde 3-phosphate + beta-D-fructofuranose 6-phosphate(2-)  (intracellular)
   Genes: tkt [Acav_4515]
   KEGG R01067, R01830

22. sedoheptulose-7-phosphate:D-glyceraldehyde-3-phosphate glyceronetransferase (MNXR35645_i), EC 2.2.1.2
   D-erythrose 4-phosphate(2-) + beta-D-fructofuranose 6-phosphate(2-) ⇌ sedoheptulose 7-phosphate(2-) + D-glyceraldehyde 3-phosphate  (intracellular)
   Genes: tal [Acav_0900] or ACAV_RS04435 [Acav_0909]
   KEGG R01827, R08575

23. D-Fructose-1,6-bisphosphate 1-phosphohydrolase (MNXR39683_i), EC 3.1.3.11
   H2O + D-fructofuranose 1,6-bisphosphate(4-) ⇌ beta-D-fructofuranose 6-phosphate(2-) + phosphate  (intracellular)
   Genes: ACAV_RS08810 [Acav_1781]
   KEGG R00762, R04780

24. alpha-D-Glucose 6-phosphate ketol-isomerase (MNXR35757_i), EC 5.3.1.9
   beta-D-fructofuranose 6-phosphate(2-) ⇌ alpha-D-glucose 6-phosphate(2-)  (intracellular)
   Genes: pgi [Acav_0901]
   KEGG R02740

25. ATP:D-fructose-6-phosphate 1-phosphotransferase (MNXR39694_i), EC 2.7.1.11
   H(+) + D-fructofuranose 1,6-bisphosphate(4-) + ADP ⇌ ATP + beta-D-fructofuranose 6-phosphate(2-)  (intracellular)
   Genes: ACAV_RS08810 [Acav_1781]
   KEGG R00756, R04779

26. ADP:D-fructose-6-phosphate 1-phosphotransferase (MNXR39702_i), EC 2.7.1.146
   H(+) + AMP + D-fructofuranose 1,6-bisphosphate(4-) ⇌ ADP + beta-D-fructofuranose 6-phosphate(2-)  (intracellular)
   Genes: ACAV_RS08810 [Acav_1781]
   KEGG R05805, R09084

27. R02750 (MNXR34453_i), EC 2.7.1.15
   H(+) + 2-deoxy-D-ribofuranose 5-phosphate(2-) + ADP ⇌ ATP + Deoxyribose  (intracellular)
   Genes: rbsK [Acav_4071]
   KEGG R02750

Genes: fba, ACAV_RS08810, pgi, ACAV_RS04970, eda, rbsK, ACAV_RS17455, tkt, rpiA, rpe, zwf, ACAV_RS08150, edd, ACAV_RS12180, ACAV_RS07960, ACAV_RS10630, ACAV_RS12900, ACAV_RS23145, ACAV_RS02290, ACAV_RS05230, tal, ACAV_RS04435, ACAV_RS09645